One subsystem of model_synecho (BioSystemsUM/biomeneco), a genome-scale metabolic model of an organism or community that the file does not name: 19 reactions and 22 genes.

1. Ethanol + NADP+ <=> Acetaldehyde + NADPH + H+, EC 1.1.1.2, 1.1.1.71
   NADP+ + Ethanol ⇌ NADPH + Acetaldehyde + H+  (cytoplasmic)
   Genes: WP_010874320.1 or WP_020862295.1

2. Ethanol + NAD+ <=> Acetaldehyde + NADH + H+, EC 1.1.1.1, 1.1.1.71
   Ethanol + NAD+ ⇌ NADH + Acetaldehyde + H+  (cytoplasmic)
   Genes: WP_010871793.1

3. H2O + NAD+ + Acetaldehyde <=> NADH + Acetate + 2 H+, EC 1.2.1.5, 1.2.1.3
   NAD+ + H2O + Acetaldehyde ⇌ Acetate + NADH + 2 H+  (cytoplasmic)
   Genes: WP_010873792.1

4. ATP + Acetate <=> ADP + Acetyl phosphate, EC 2.7.2.15, 2.7.2.1
   Acetate + ATP ⇌ ADP + Acetyl phosphate  (cytoplasmic)
   Genes: WP_010871817.1

5. Acetyl-CoA + Orthophosphate <=> CoA + Acetyl phosphate, EC 2.3.1.8
   Orthophosphate + Acetyl-CoA ⇌ CoA + H+ + Acetyl phosphate  (cytoplasmic)
   Genes: WP_010872337.1

6. ATP + Acetate => Diphosphate + Acetyl adenylate, EC 6.2.1.1
   Acetate + ATP + H+ → Diphosphate + Acetyl adenylate  (cytoplasmic)
   Genes: WP_010873726.1

7. Acetyl adenylate + CoA <=> AMP + Acetyl-CoA, EC 6.2.1.1
   CoA + Acetyl adenylate ⇌ AMP + Acetyl-CoA + H+  (cytoplasmic)
   Genes: WP_010873726.1

8. 2 Acetyl-CoA <=> CoA + Acetoacetyl-CoA, EC 2.3.1.9, 2.3.1.16
   2 Acetyl-CoA ⇌ Acetoacetyl-CoA + CoA  (cytoplasmic)
   Genes: WP_223211359.1

9. ATP + Acetyl-CoA + HCO3- => ADP + Orthophosphate + Malonyl-CoA, EC 6.4.1.2
   ATP + HCO3- + Acetyl-CoA → ADP + Orthophosphate + Malonyl-CoA + H+  (cytoplasmic)
   Genes: WP_010873525.1

10. Orthophosphate + Oxaloacetate <=> H2O + Phosphoenolpyruvate + CO2, EC 4.1.1.31
   Orthophosphate + Oxaloacetate ⇌ Phosphoenolpyruvate + CO2 + H2O + H+  (cytoplasmic)
   Genes: WP_010873013.1

11. (R)-S-Lactoylglutathione <=> Glutathione + Methylglyoxal, EC 4.4.1.5
   (R)-S-Lactoylglutathione ⇌ Methylglyoxal + Glutathione  (cytoplasmic)
   Genes: WP_010873329.1

12. (R)-S-Lactoylglutathione + H2O <=> Glutathione + (R)-Lactate, EC 3.1.2.6
   H2O + (R)-S-Lactoylglutathione ⇌ Glutathione + H+ + (R)-Lactate  (cytoplasmic)
   Genes: WP_010871579.1

13. (R)-Lactate + NAD+ <=> Pyruvate + NADH + H+, EC 1.1.1.28
   NAD+ + (R)-Lactate ⇌ NADH + Pyruvate + H+  (cytoplasmic)
   Genes: WP_010874176.1

14. ATP + H2O + Pyruvate => Orthophosphate + AMP + Phosphoenolpyruvate + 2 H+, EC 2.7.9.2
   ATP + H2O + Pyruvate → Phosphoenolpyruvate + AMP + Orthophosphate + 2 H+  (cytoplasmic)
   Genes: WP_010873895.1

15. (S)-Malate + NAD+ <=> Pyruvate + CO2 + NADH + H+, EC 1.1.1.38, 1.1.1.39
   (S)-Malate + NAD+ ⇌ CO2 + NADH + Pyruvate + H+  (cytoplasmic)
   Genes: WP_010871291.1

16. Acetyl-CoA + 3-Methyl-2-oxobutanoic acid + H2O => alpha-Isopropylmalate + CoA, EC 2.3.3.13
   alpha-Isopropylmalate + CoA + H+ → H2O + 3-Methyl-2-oxobutanoic acid + Acetyl-CoA  (cytoplasmic)
   Genes: WP_010873307.1

17. (S)-Malate <=> Fumarate + H2O, EC 4.2.1.2
   (S)-Malate ⇌ Fumarate + H2O  (cytoplasmic)
   Genes: WP_010873427.1

18. Pyruvate + Thiamin diphosphate => 2-(alpha-Hydroxyethyl)thiamine diphosphate + CO2, EC 2.2.1.6, 1.2.4.1, 4.1.1.1
   2-(alpha-Hydroxyethyl)thiamine diphosphate + CO2 → Thiamin diphosphate + Pyruvate + H+  (cytoplasmic)
   Genes: WP_010872604.1 or WP_014407139.1 or WP_010873216.1 or WP_274703325.1 or WP_010872075.1

19. Oxaloacetate => Pyruvate + CO2, EC 1.1.1.38, 1.1.1.40, 4.1.1.112
   Oxaloacetate + H+ → CO2 + Pyruvate  (cytoplasmic)
   Genes: WP_010871291.1

Subsystem: Pyruvate metabolism